Organism: Mus musculus
Category: Metabolic
Propagated by homology from PW037787

## Reactions among these elements
1. Dihydroxyacetone phosphate + NADH => Glycerol 3-phosphate + NAD; catalyst: Glycerol-3-phosphate dehydrogenase [NAD(+)], cytoplasmic (Gpd1)
2. Erucoyl-CoA + Glycerol 3-phosphate => Coenzyme A + LysoPA(22:1(13Z)/0:0); catalyst: Glycerol-3-phosphate acyltransferase (Gpam)
3. LysoPA(22:1(13Z)/0:0) + Dihomo-γ-Linolenoyl-CoA => Coenzyme A + PA(22:1(13Z)/20:3(8Z,11Z,14Z)); catalyst: 1-Acyl-sn-glycerol-3-phosphate acyltransferase
4. PA(22:1(13Z)/20:3(8Z,11Z,14Z)) + Water => DG(22:1(13Z)/20:3(8Z,11Z,14Z)/0:0) + Phosphate; catalyst: Phosphatidate phosphatase
5. DG(22:1(13Z)/20:3(8Z,11Z,14Z)/0:0) + Osbondoyl-CoA => TG(22:1(13Z)/20:3(8Z,11Z,14Z)/22:5(4Z,7Z,10Z,13Z,16Z)) + Coenzyme A; catalyst: Diacylglycerol O-acyltransferase

## Proteins
Glycerol-3-phosphate dehydrogenase [NAD(+)], cytoplasmic (Gpd1, P13707)

## Metabolites
Coenzyme A; DG(22:1(13Z)/20:3(8Z,11Z,14Z)/0:0); Dihomo-γ-Linolenoyl-CoA; Dihydroxyacetone phosphate; Erucoyl-CoA; Glycerol 3-phosphate; Hydrogen Ion; LysoPA(22:1(13Z)/0:0); NAD; NADH; Osbondoyl-CoA; PA(22:1(13Z)/20:3(8Z,11Z,14Z)); Phosphate; TG(22:1(13Z)/20:3(8Z,11Z,14Z)/22:5(4Z,7Z,10Z,13Z,16Z)); Water

## Summary
A triglyceride (TG, triacylglycerol, TAG, or triacylglyceride) is an ester derived from glycerol and three fatty acids. Triglycerides are the main constituents of body fat in humans and other animals, as well as vegetable fat. They are also present in the blood to enable the bidirectional transference of adipose fat and blood glucose from the liver, and are a major component of human skin oils. (Wikipedia) De novo biosynthesis of triglycerides is also known as the phosphatidic acid pathway, and it is mainly associated with the liver and adipose tissue. All membrane-localized enzymes are coloured dark green in the image. First, dihydroxyacetone phosphate (or glycerone phosphate) from glycolysis is used by the cytosolic enzyme glycerol-3-phosphate dehydrogenase [NAD(+)] to synthesize sn-glycerol 3-phosphate. Second, the mitochondrial outer membrane enzyme glycerol-3-phosphate acyltransferase esterifies an acyl-group to the sn-1 position of sn-glycerol 3-phosphate to form 1-acyl-sn-glycerol 3-phosphate (lysophosphatidic acid or LPA). The next three steps are localized to the endoplasmic reticulum membrane. The enzyme 1-acyl-sn-glycerol-3-phosphate acyltransferase converts LPA into phosphatidic acid (1,2-diacyl-sn-glycerol 3-phosphate) by esterifying an acyl-group to the sn-2 position of the glycerol backbone. Next, magnesium-dependent phosphatidate phosphatase catalyzes the conversion of phosphatidic acid into diacylglycerol. Last, the enzyme diacylglycerol O-acyltransferase synthesizes triacylglycerol from diacylglycerol and a fatty acyl-CoA.

Pathway: De Novo Triacylglycerol Biosynthesis TG(22:1(13Z)/20:3(8Z,11Z,14Z)/22:5(4Z,7Z,10Z,13Z,16Z)) (PW147144)